beta-Alanine metabolism - Bacillus sp. 1NLA3E
KEGG pathway baci00410
Organism: Bacillus sp. 1NLA3E (Prokaryotes > Bacteria > Bacilli > Bacillus)
Derived from the reference map by orthology, which does not show that the pathway is active here.
Class: Metabolism > Metabolism of other amino acids

Reactions
Propanoyl-CoA <=> Propenoyl-CoA. Electron-transferring flavoprotein + Propanoyl-CoA <=> Reduced electron-transferring flavoprotein + Propenoyl-CoA (R04432, EC 1.3.8.1). Catalysed by butyryl-CoA dehydrogenase: B1NLA3E_21650.
3-Oxopropanoate => Acetyl-CoA. 3-Oxopropanoate + CoA + NAD+ <=> Acetyl-CoA + CO2 + NADH + H+ (R00705, EC 1.2.1.18, 1.2.1.27). Catalysed by malonate-semialdehyde dehydrogenase (acetylating) / methylmalonate-semialdehyde dehydrogenase: B1NLA3E_11155, B1NLA3E_17930.
3-Oxopropanoate => Acetyl-CoA. 3-Oxopropanoate + CoA + NADP+ <=> Acetyl-CoA + CO2 + NADPH + H+ (R00706, EC 1.2.1.18). Catalysed by malonate-semialdehyde dehydrogenase (acetylating) / methylmalonate-semialdehyde dehydrogenase: B1NLA3E_11155, B1NLA3E_17930.
beta-Alanine => Pantothenate. ATP + (R)-Pantoate + beta-Alanine <=> AMP + Diphosphate + Pantothenate (R02473, EC 6.3.2.1). Catalysed by pantoate--beta-alanine ligase: panC (B1NLA3E_14670).
L-Aspartate => beta-Alanine. L-Aspartate <=> beta-Alanine + CO2 (R00489, EC 4.1.1.11). Catalysed by aspartate 1-decarboxylase: B1NLA3E_14665.
5,6-Dihydrouracil <=> 3-Ureidopropionate. 5,6-Dihydrouracil + H2O <=> 3-Ureidopropionate (R02269, EC 3.5.2.2). Catalysed by dihydropyrimidinase: B1NLA3E_11165.
3-Ureidopropionate <=> beta-Alanine. 3-Ureidopropionate + H2O <=> beta-Alanine + CO2 + Ammonia (R00905, EC 3.5.1.6). Catalysed by beta-ureidopropionase / N-carbamoyl-L-amino-acid hydrolase: B1NLA3E_11180, B1NLA3E_12600.
1,3-Diaminopropane => 3-Aminopropanal. 1,3-Diaminopropane + Oxygen + H2O <=> 3-Aminopropanal + Ammonia + Hydrogen peroxide (R03139, EC 1.4.3.21). Catalysed by primary-amine oxidase: tynA (B1NLA3E_18970).

Other genes on the map
B1NLA3E_11175: dihydropyrimidine dehydrogenase subunit
B1NLA3E_11170: dihydropyrimidine dehydrogenase subunit

Modules complete in this genome
Pyrimidine degradation, uracil => beta-alanine, thymine => 3-aminoisobutanoate (M00046)
